Organism: Homo sapiens
Category: Metabolic

Reactions:
1. NADH + Dihydroxyacetone phosphate + Hydrogen Ion => NAD + Glycerol 3-phosphate; enzyme: Glycerol-3-phosphate dehydrogenase [NAD(+)], cytoplasmic (GPD1)
2. Palmitoleyl-CoA + Glycerol 3-phosphate => Coenzyme A + LPA(16:1(9Z)/0:0); enzyme: Glycerol-3-phosphate acyltransferase 1, mitochondrial (GPAM)
3. Gondoyl-CoA + LPA(16:1(9Z)/0:0) => Coenzyme A + PA(16:1(9Z)/20:1(11Z)); enzyme: 1-acyl-sn-glycerol-3-phosphate acyltransferase alpha (AGPAT1)
4. PA(16:1(9Z)/20:1(11Z)) + Water => DG(16:1(9Z)/20:1(11Z)/0:0) + Phosphate; enzyme: Phosphatidate phosphatase LPIN1 (LPIN1)
5. DG(16:1(9Z)/20:1(11Z)/0:0) + Erucoyl-CoA => Coenzyme A + TG(16:1(9Z)/20:1(11Z)/22:1(13Z)); enzyme: Diacylglycerol O-acyltransferase 1 (DGAT1)

Linked pathways:
Glycolysis via Dihydroxyacetone phosphate

Proteins:
Glycerol-3-phosphate acyltransferase 1, mitochondrial (GPAM, Q9HCL2); Glycerol-3-phosphate dehydrogenase [NAD(+)], cytoplasmic (GPD1, P21695); 1-acyl-sn-glycerol-3-phosphate acyltransferase alpha (AGPAT1, Q99943); Diacylglycerol O-acyltransferase 1 (DGAT1, O75907); Phosphatidate phosphatase LPIN1 (LPIN1, Q14693)

Metabolites:
Coenzyme A; DG(16:1(9Z)/20:1(11Z)/0:0); Dihydroxyacetone phosphate; Erucoyl-CoA; Glycerol 3-phosphate; Gondoyl-CoA; Hydrogen Ion; LPA(16:1(9Z)/0:0); NAD; NADH; PA(16:1(9Z)/20:1(11Z)); Palmitoleyl-CoA; Phosphate; TG(16:1(9Z)/20:1(11Z)/22:1(13Z)); Water

Description:
A triglyceride (TG, triacylglycerol, TAG, or triacylglyceride) is an ester derived from glycerol and three fatty acids. Triglycerides are the main constituents of body fat in humans and other animals, as well as vegetable fat. They are also present in the blood to enable the bidirectional transference of adipose fat and blood glucose from the liver, and are a major component of human skin oils. (Wikipedia) De novo biosynthesis of triglycerides is also known as the phosphatidic acid pathway, and it is mainly associated with the liver and adipose tissue. All membrane-localized enzymes are coloured dark green in the image. First, dihydroxyacetone phosphate (or glycerone phosphate) from glycolysis is used by the cytosolic enzyme glycerol-3-phosphate dehydrogenase [NAD(+)] to synthesize sn-glycerol 3-phosphate. Second, the mitochondrial outer membrane enzyme glycerol-3-phosphate acyltransferase esterifies an acyl-group to the sn-1 position of sn-glycerol 3-phosphate to form 1-acyl-sn-glycerol 3-phosphate (lysophosphatidic acid or LPA). The next three steps are localized to the endoplasmic reticulum membrane. The enzyme 1-acyl-sn-glycerol-3-phosphate acyltransferase converts LPA into phosphatidic acid (1,2-diacyl-sn-glycerol 3-phosphate) by esterifying an acyl-group to the sn-2 position of the glycerol backbone. Next, magnesium-dependent phosphatidate phosphatase catalyzes the conversion of phosphatidic acid into diacylglycerol. Last, the enzyme diacylglycerol O-acyltransferase synthesizes triacylglycerol from diacylglycerol and a fatty acyl-CoA.

References:
PMID 18238778, PMID 21873652, PMID 16214399, PMID 8944226, PMID 24549054, PMID 7772607, PMID 14702039, PMID 17974005

Pathway: De Novo Triacylglycerol Biosynthesis TG(16:1(9Z)/20:1(11Z)/22:1(13Z)) (SMP0021371, PW022246)